One subsystem of AGORA2 Acinetobacter lwoffii CIP 70 31, a genome-scale metabolic model of Acinetobacter lwoffii CIP 70 31, version 2.01: 19 reactions and 20 genes.

- ATP + 5-Phospho-alpha-D-ribose 1-diphosphate -> Diphosphate + 1-(5-Phosphoribosyl)-ATP in the cytosol. ATP phosphoribosyltransferase (EC 2.4.2.17), encoded by 1217667.3.2078_1.peg or 1217667.3.762_2.peg.
- H2O + 1-(5-Phosphoribosyl)-ATP -> H+ + Diphosphate + 1-(5-Phosphoribosyl)-AMP in the cytosol. phosphoribosyl-ATP pyrophosphatase (EC 3.6.1.31), encoded by 1217667.3.3344_5_4.peg.
- H2O + 1-(5-Phosphoribosyl)-AMP -> 1-(5-Phosphoribosyl)-5-[(5-phosphoribosylamino)methylideneamino]imidazole-4-carboxamide in the cytosol. phosphoribosyl-AMP cyclohydrolase (EC 3.5.4.19), encoded by 1217667.3.3344_5_4.peg.
- 1-(5-Phosphoribosyl)-5-[(5-phosphoribosylamino)methylideneamino]imidazole-4-carboxamide <-> 5-[(5-phospho-1-deoxyribulos-1-ylamino)methylideneamino]-1-(5-phosphoribosyl)imidazole-4-carboxamide in the cytosol. 1-(5-phosphoribosyl)-5-[(5-phosphoribosylamino)methylideneamino)imidazole-4-carboxamide isomerase (EC 5.3.1.16), encoded by 1217667.3.2472_6.peg.
- L-glutamine + 5-[(5-phospho-1-deoxyribulos-1-ylamino)methylideneamino]-1-(5-phosphoribosyl)imidazole-4-carboxamide -> 5-Amino-1-(5-Phospho-D-ribosyl)imidazole-4-carboxamide + D-erythro-1-(Imidazol-4-yl)glycerol 3-phosphate + L-glutamate + H+ in the cytosol. Imidazole-glycerol-3-phosphate synthase (EC 2.4.2.-), encoded by 1217667.3.2475_7.peg.
- D-erythro-1-(Imidazol-4-yl)glycerol 3-phosphate -> H2O + 3-(Imidazol-4-yl)-2-oxopropyl phosphate in the cytosol. imidazoleglycerol-phosphate dehydratase (EC 4.2.1.19), encoded by 1217667.3.2476_8.peg.
- 2-Oxoglutarate + L-Histidinol phosphate <-> L-glutamate + 3-(Imidazol-4-yl)-2-oxopropyl phosphate in the cytosol. Histidinol-phosphate aminotransferase (EC 2.6.1.9), encoded by 1217667.3.2076_9.peg.
- H2O + L-Histidinol phosphate -> L-Histidinol + phosphate in the cytosol. histidinol-phosphatase (EC 3.1.3.15), no gene assigned.
- H2O + L-Histidinol + 2 NAD+ -> 3 H+ + L-histidine + 2 NADH in the cytosol. histidinol dehydrogenase (EC 1.1.1.23), encoded by 1217667.3.2077_15.peg.
- L-histidine -> Ammonium + Urocanate in the cytosol. Histidase (EC 4.3.1.3), no gene assigned.
- H2O + Urocanate -> 4-Imidazolone-5-propanoate in the cytosol. Urocanase (EC 4.2.1.49), no gene assigned.
- 4-Imidazolone-5-propanoate + H2O -> N-Formimidoyl-L-glutamate + H+ in the cytosol. Imidazolonepropionase (EC 3.5.2.7), no gene assigned.
- N-Formimidoyl-L-glutamate + H2O + H+ -> Formamide + L-glutamate in the cytosol. formimidoylglutamase (EC 3.5.3.8), encoded by F924_RS03150.
- H+ + L-histidine -> CO2 + Histamine in the cytosol. Histidine Decarboxylase (EC 4.1.1.22, 4.1.1.28), encoded by WP_005104990.1 or F924_RS15765.
- L-Histidinol + NAD+ <-> H+ + L-Histidinal + NADH in the cytosol. L-histidinol:NAD+ oxidoreductase, encoded by (F924_RS15275 or WP_034439286.1) or (WP_034439286.1 or F924_RS15275).
- H2O + L-Histidinal + NAD+ -> 2 H+ + L-histidine + NADH in the cytosol. L-histidinal:NAD+ oxidoreductase, encoded by (WP_034439286.1 or F924_RS15275) or (WP_034439286.1 or F924_RS15275).
- H2O + imidazole-4-acetaldehyde + NAD+ -> 2 H+ + imidazol-4-ylacetate + NADH in the cytosol. Imidazole Acetaldeyde Dehydrogenase (EC 1.2.1.3), encoded by F924_RS07985 or WP_035342445.1 or F924_RS16080 or WP_005105071.1.
- H2O + Indole-3-acetamide -> indole-3-acetate + Ammonium in the cytosol. iad[c] amidohydrolase (EC 3.5.1.4), encoded by F924_RS12030.
- H2O + N-Formyl-L-aspartate <-> L-aspartate + Formate in the cytosol. N-Formyl-L-aspartate amidohydrolase, encoded by F924_RS16690 or WP_005105311.1.

Subsystem: Histidine metabolism